Path2Models BMID000000140953: Valine, leucine and isoleucine degradation
Organism: Ralstonia solanacearum CFBP2957
24 reactions and 29 genes.
The model assigns no subsystems; reactions are grouped by the KEGG pathway of their KEGG reaction, so a group may be only a fragment of its pathway. Arrows are two-way because the pipeline did not curate directions.

reaction | equation | compartment | EC | gene rule | PMID
succinyl-CoA:acetoacetate CoA-transferase | acetoacetate + succinyl-CoA(5-) ⇌ acetoacetyl-CoA(4-) + succinate(2-) | intracellular | 2.8.3.5 | RCFBP_11566 or RCFBP_11567 | -
Acetyl-CoA:acetyl-CoA C-acetyltransferase | CoA + acetoacetyl-CoA(4-) ⇌ 2 acetyl-CoA(4-) | intracellular | 2.3.1.16, 2.3.1.9 | RCFBP_11640 or RCFBP_11645 or RCFBP_11770 or RCFBP_21217 | -
(S)-3-hydroxy-3-methylglutaryl-CoA acetoacetate-lyase (acetyl-CoA-forming) | acetoacetate + acetyl-CoA(4-) ⇌ (3S)-3-hydroxy-3-methylglutaryl-CoA(5-) | intracellular | 4.1.3.4 | RCFBP_21232 | -
(S)-3-Hydroxy-3-methylglutaryl-CoA hydro-lyase (trans-3-methylglutaconyl-CoA-forming) | H2O + 3-methylglutaconyl-CoA ⇌ (3S)-3-hydroxy-3-methylglutaryl-CoA(5-) | intracellular | 4.2.1.18 | RCFBP_21226 | -
acetyl-CoA:propanoyl-CoA 2-C-acetyltransferase | CoA + 2-methylacetoacetyl-CoA(4-) ⇌ acetyl-CoA(4-) + propionyl-CoA(4-) | intracellular | 2.3.1.16, 2.3.1.9 | RCFBP_21009 | -
3-Methylcrotonoyl-CoA:carbon-dioxide ligase (ADP-forming) | H(+) + ADP + phosphate + 3-methylglutaconyl-CoA ⇌ ATP + 3-methylbut-2-enoyl-CoA + bicarbonate | intracellular | 6.4.1.4 | RCFBP_21224 or RCFBP_21228 | -
3-Hydroxyisopentyl-CoA hydro-lyase | H2O + 3-methylbut-2-enoyl-CoA ⇌ 3-hydroxyisovaleryl-CoA | intracellular | 4.2.1.17 | RCFBP_10586 or RCFBP_21187 | -
3-methylbutanoyl-CoA:(acceptor) 2,3-oxidoreductase | H(+) + isovaleryl-CoA + FAD ⇌ H(+) + FADH2 + 3-methylbut-2-enoyl-CoA | intracellular | 1.3.8.4, 1.3.8.7, 1.3.99.10, 1.3.99.3 | RCFBP_21214 or RCFBP_11365 | -
(2S,3S)-3-Hydroxy-2-methylbutanoyl-CoA hydro-liase | H2O + 2-methylbut-2-enoyl-CoA ⇌ (2S,3S)-3-hydroxy-2-methylbutanoyl-CoA(4-) | intracellular | 4.2.1.17 | RCFBP_10586 or RCFBP_21187 | -
(R)-Methylmalonyl-CoA CoA-carbonylmutase | succinyl-CoA(5-) ⇌ (R)-methylmalonyl-CoA(5-) | intracellular | 5.4.99.2 | RCFBP_21252 | -
(S)-3-Hydroxyisobutyryl-CoA hydro-lyase | H2O + methacrylyl-CoA ⇌ (S)-3-hydroxyisobutyryl-CoA | intracellular | 4.2.1.17 | RCFBP_10586 or RCFBP_21187 | -
2-methylpropanoyl-CoA:(acceptor) 2,3-oxidoreductase | AH2 + methacrylyl-CoA ⇌ isobutyryl-CoA + an oxidized electron acceptor | intracellular | 1.3.8.1, 1.3.8.7, 1.3.99.-, 1.3.99.12 | RCFBP_11365 | -
(S)-2-methylbutanoyl-CoA:acceptor 2,3-oxidoreductase | AH2 + 2-methylbut-2-enoyl-CoA ⇌ 2-methylbutanoyl-CoA + an oxidized electron acceptor | intracellular | 1.3.8.1, 1.3.8.7, 1.3.99.12, 1.3.99.2, 1.3.99.3 | RCFBP_11365 | -
(S)-2-methylbutanoyl-CoA:enzyme N6-(dihydrolipoyl)lysine S-(2-methylbutanoyl)transferase | dihydrolipoylprotein + 2-methylbutanoyl-CoA ⇌ CoA + [Dihydrolipoyllysine-residue (2-methylpropanoyl)transferase] S-(2-methylbutanoyl)dihydrolipoyllysine | intracellular | 2.3.1.168 | RCFBP_11609 or RCFBP_20156 | -
R07604 | H(+) + [Dihydrolipoyllysine-residue (2-methylpropanoyl)transferase] S-(2-methylbutanoyl)dihydrolipoyllysine + Thiamine diphosphate ⇌ 2-Methyl-1-hydroxybutyl-TPP + Enzyme N6-(lipoyl)lysine | intracellular | 1.2.4.4 | RCFBP_11609 or RCFBP_20156 | -
R07603 | 2 H(+) + (S)-3-methyl-2-oxovalerate + Thiamine diphosphate ⇌ CO(2) + 2-Methyl-1-hydroxybutyl-TPP | intracellular | 1.2.4.4 | RCFBP_11609 or RCFBP_20156 | -
enzyme N6-(dihydrolipoyl)lysine:NAD+ oxidoreductase | H(+) + NADH(2-) + Enzyme N6-(lipoyl)lysine ⇌ dihydrolipoylprotein + NAD(+) | intracellular | 1.8.1.4 | RCFBP_11609 or RCFBP_20156 or RCFBP_20159 or RCFBP_11606 or RCFBP_11607 or RCFBP_11803 or RCFBP_11804 or RCFBP_11805 | -
(S)-Methylmalonate semialdehyde:NAD+ oxidoreductase | H2O + NAD(+) + (S)-methylmalonate semialdehyde ⇌ 2 H(+) + NADH(2-) + methylmalonate(2-) | intracellular | 1.2.1.3 | RCFBP_10309 or RCFBP_11081 or RCFBP_21293 | -
L-leucine:NAD+ oxidoreductase (deaminating) | H(+) + NADH(2-) + NH4(+) + 4-methyl-2-oxopentanoate ⇌ L-leucine zwitterion + H2O + NAD(+) | intracellular | 1.4.1.9 | RCFBP_20907 | -
L-Leucine:2-oxoglutarate aminotransferase | 4-methyl-2-oxopentanoate + L-glutamate ⇌ L-leucine zwitterion + 2-oxoglutarate | intracellular | 2.6.1.42, 2.6.1.6, 2.6.1.67 | RCFBP_20907 | -
L-Valine:2-oxoglutarate aminotransferase | 3-methyl-2-oxobutanoate + L-glutamate ⇌ L-valine zwitterion + 2-oxoglutarate | intracellular | 2.6.1.42, 2.6.1.6 | RCFBP_20907 or RCFBP_20100 | -
L-Isoleucine:2-oxoglutarate aminotransferase | 2-oxoglutarate + L-isoleucine zwitterion ⇌ (S)-3-methyl-2-oxovalerate + L-glutamate | intracellular | 2.6.1.42, 2.6.1.67 | RCFBP_20907 | -
L-Isoleucine:oxygen oxidoreductase (deaminating) | H2O + L-isoleucine zwitterion + dioxygen ⇌ NH4(+) + hydrogen peroxide + (S)-3-methyl-2-oxovalerate | intracellular | 1.4.3.2 | RCFBP_20907 | -
L-Valine:NAD+ oxidoreductase(deaminating) | H(+) + NADH(2-) + NH4(+) + 3-methyl-2-oxobutanoate ⇌ L-valine zwitterion + H2O + NAD(+) | intracellular | 1.4.1.23, 1.4.1.9 | RCFBP_20100 or RCFBP_20907 | -